Nitrogen metabolism in Acinetobacter baumannii strain 980514.3
Subsystem of iCN718 strain model 980514.3, a genome-scale metabolic model of Acinetobacter baumannii strain 980514.3. It holds 13 reactions and 15 genes.

1. HCO3 equilibration reaction (HCO3E), EC 4.2.1.1
   CO2 + H2O -> H+ + Bicarbonate  (cytosol)
   Genes: ABAYE0262 or ABAYE2809

2. Nitrate reductase (Menaquinol-8) (NO3R2)
   2 H+ [cytosol] + Menaquinol 8 [cytosol] + Nitrate [cytosol] -> H2O [cytosol] + 2 H+ [extracellular space] + Menaquinone 8 [cytosol] + Nitrite [cytosol]
   Genes: ABAYE1546

3. Nitrite Reductase (NADH) (NTRIR2x), EC 1.7.1.15, 1.7.1.4
   5 H+ + 3 NADH + Nitrite -> 2 H2O + 3 NAD+ + Ammonium  (cytosol)
   Genes: ABAYE1544

4. Nitrite Reductase (NADPH) (NTRIR2y), EC 1.7.1.4
   5 H+ + 3 NADPH + Nitrite -> 2 H2O + 3 NADP+ + Ammonium  (cytosol)
   Genes: ABAYE1544

5. 2-nitropropane dioxygenase (NPPDO), EC 1.13.11.32, 1.13.12.16
   2 2-Nitropropane + O2 <-> 2 Acetone + 2 H+ + 2 Nitrite  (cytosol)
   Genes: ABAYE0966 or ABAYE2310

6. L-aspartase (ASPT), EC 4.3.1.1
   L-Aspartate <-> Fumarate + Ammonium  (cytosol)
   Genes: aspA

7. D-Amino acid dehydrogenase (DAAD), EC 1.4.99.1
   D-Alanine + FAD + H2O <-> FADH2 + Ammonium + Pyruvate  (cytosol)
   Genes: ABAYE1567 or ABAYE3774

8. ANDO1
   Anthranilate + NADH + O2 -> Catechol + CO2 + NAD+ + Ammonia  (cytosol)
   Genes: ABAYE1896 and ABAYE1897

9. ANDO2
   Anthranilate + NADPH + O2 -> Catechol + CO2 + NADP+ + Ammonia  (cytosol)
   Genes: ABAYE1896 and ABAYE1897

10. Glutamate synthase (NADPH) (GLUSy), EC 1.4.1.13
   2-Oxoglutarate + L-Glutamine + H+ + NADPH <-> 2 L-Glutamate + NADP+  (cytosol)
   Genes: ABAYE0298 and ABAYE0299

11. Glutamate synthase  NADH2 (GLUSx_copy1), EC 1.4.1.14
   2-Oxoglutarate + L-Glutamine + H+ + NADH <-> 2 L-Glutamate + NAD+  (cytosol)
   Genes: ABAYE0298 and ABAYE0299

12. Glutamate dehydrogenase (NAD) (GDH1), EC 1.4.1.2, 1.4.1.3, 1.4.1.4
   L-Glutamate + H2O + NAD+ <-> 2-Oxoglutarate + 2 H+ + NADH + Ammonia  (cytosol)
   Genes: ABAYE0351 or ABAYE2764

13. Glutamate dehydrogenase (NADP) (GLUDy), EC 1.4.1.13, 1.4.1.3, 1.4.1.4
   L-Glutamate + H2O + NADP+ <-> 2-Oxoglutarate + H+ + NADPH + Ammonium  (cytosol)
   Genes: ABAYE0351 or ABAYE2764

Genes: ABAYE0262, ABAYE2809, ABAYE1546, ABAYE1544, aspA, ABAYE0966, ABAYE2310, ABAYE0298, ABAYE0299, ABAYE0351, ABAYE2764, ABAYE1567, ABAYE3774, ABAYE1896, ABAYE1897